One subsystem of L_acidophilus_La_14 (BioSystemsUM/lab_models), a genome-scale metabolic model of an organism or community that the file does not name: 23 reactions and 36 genes.
The model file names no subsystems; reactions are grouped by the subsystem or pathway that their identifiers have in BiGG, VMH, KEGG or MetaCyc, so a group may be only a fragment of its pathway.

- Glycerol + NAD+ <-> D-Glyceraldehyde + H+ + NADH in the cytoplasm. Alcohol dehydrogenase (glycerol) (EC 1.1.1.21, 1.1.1.72), encoded by LA14_1126 or LA14_0489.
- UDPglucose <-> UDPgalactose in the cytoplasm. UDPglucose 4-epimerase (EC 5.1.3.2), encoded by galE [LA14_1463].
- Alpha-D-Galactose 1-phosphate + UDPglucose <-> D-Glucose 1-phosphate + UDPgalactose in the cytoplasm. UDPglucose--hexose-1-phosphate uridylyltransferase (EC 2.7.7.12), encoded by galT [LA14_1453].
- D-Glucose 1-phosphate <-> Alpha-D-glucose 6 phosphate in the cytoplasm. Phosphoglucomutase (EC 5.4.2.2, 5.4.2.5, 5.4.2.8), encoded by LA14_0713.
- Phosphate + Propanoyl-CoA <-> CoA + Propanoyl phosphate in the cytoplasm. Phosphate acetyltransferase (EC 2.3.1.222, 2.3.1.8), encoded by LA14_0732.
- ATP + Propanoate <-> ADP + Propanoyl phosphate in the cytoplasm. Propionate kinase (EC 2.7.2.15), encoded by LA14_1864 or LA14_1487 or LA14_0763 or LA14_0491.
- H2O + Melibiose -> Alpha D galactose + Alpha D-glucose in the cytoplasm. A-galactosidase (melibiose) (EC 3.2.1.22), encoded by LA14_1437.
- Alpha D galactose + ATP -> ADP + Alpha-D-Galactose 1-phosphate + H+ in the cytoplasm. Galactokinase (EC 2.7.1.6), encoded by galK [LA14_1454].
- H2O + Sucrose 6-phosphate -> Beta-D-fructose + Alpha-D-glucose 6 phosphate in the cytoplasm. Beta-fructofuranosidase (EC 3.2.1.26), encoded by LA14_0396 or LA14_0531.
- Arbutin 6-phosphate + H2O -> Beta D glucose 6 phosphate + Hydroquinone in the cytoplasm. Arbutin 6-phosphate glucohydrolase (EC 3.2.1.86), encoded by LA14_1364 or LA14_0896 or LA14_1707 or LA14_0903 or LA14_0750 or LA14_0221 or LA14_0907 or LA14_1566.
- N-Acetyl-D-glucosamine 6-phosphate + H2O -> Acetate + D-Glucosamine 6-phosphate in the cytoplasm. N-acetylglucosamine-6-phosphate deacetylase (EC 3.5.1.25), encoded by LA14_0145.
- N-Acetyl-D-glucosamine 6-phosphate + D-Lactate <-> N-acetylmuramate 6-phosphate + H2O in the cytoplasm. N-acetylmuramate 6-phosphate hydrolase (EC 4.2.1.126), encoded by LA14_1705.
- H2O + Alpha,alpha-Trehalose 6-phosphate -> Alpha-D-glucose 6 phosphate + Alpha D-glucose in the cytoplasm. Trehalose-6-phosphate hydrolase (EC 3.2.1.122, 3.2.1.93), encoded by LA14_1690 or treC [LA14_1028].
- 6-Phospho-beta-D-glucosyl-(1,4)-D-glucose + H2O -> Beta D glucose 6 phosphate + Beta-D-Glucose in the cytoplasm. Cellobiose hydrolase (EC 3.2.1.86), encoded by LA14_0907 or LA14_0221 or LA14_0750 or LA14_0896 or LA14_0903 or LA14_1707 or LA14_1364 or LA14_1566.
- Adenosine + H2O -> Adenine + D-Ribose in the cytoplasm. Adenosine hydrolase (EC 3.2.2.1, 3.2.2.7, 3.2.2.8), encoded by LA14_0887.
- ATP + D-Ribose -> ADP + H+ + Alpha-D-Ribose 5-phosphate in the cytoplasm. Ribokinase (EC 2.7.1.15), encoded by LA14_1480 or LA14_0616.
- Alpha-D-Ribose 1-phosphate <-> Alpha-D-Ribose 5-phosphate in the cytoplasm. Phosphopentomutase (EC 5.4.2, 5.4.2.2, 5.4.2.7), encoded by LA14_0713.
- ATP + Deoxyribose -> 2-Deoxy-D-ribose 5-phosphate + ADP + H+ in the cytoplasm. Deoxyribokinase (EC 2.7.1.15), encoded by LA14_1480 or LA14_0616.
- 2-Deoxy-D-ribose 5-phosphate <-> Acetaldehyde + Glyceraldehyde 3-phosphate in the cytoplasm. Deoxyribose-phosphate aldolase (EC 4.1.2.4), encoded by LA14_0387.
- ATP + D-Fructose 1-phosphate -> ADP + Beta-D-Fructose 1,6-bisphosphate + H+ in the cytoplasm. Fructose-1-phosphate kinase (EC 2.7.1.56), encoded by LA14_1775.
- Dihydroxyacetone + Phosphoenolpyruvate -> Dihydroxyacetone phosphate + Pyruvate in the cytoplasm. Dihydroxyacetone phosphotransferase (EC 2.7.1.121), encoded by LA14_1432 or LA14_1433 or LA14_1434.
- H+ + Oxalyl-CoA -> CO2 + Formyl-CoA(4-) in the cytoplasm. Oxalyl-CoA decarboxylase (EC 4.1.1.8), encoded by oxc [LA14_0392].
- Formyl-CoA(4-) + Oxalate <-> Formate + Oxalyl-CoA in the cytoplasm. Formyl-CoA Transferase (EC 2.8.3.16), encoded by frc [LA14_0391].

Subsystem: Alternate Carbon Metabolism